One subsystem of Saccharomyces cerevisiae_ActSeekN--2459.900716071449-2881.031673918169 (SandraCastilloPriego/CarveFungi), a genome-scale metabolic model of Saccharomyces cerevisiae: 25 reactions and 18 genes.
The model file names no subsystems; reactions are grouped by the subsystem or pathway that their identifiers have in BiGG, VMH, KEGG or MetaCyc, so a group may be only a fragment of its pathway.

1. L-glutamate-5-semialdehyde:NADP+ 5-oxidoreductase (phosphorylating) (1.2.1.41)_1
   L-gamma-glutamyl phosphate(2-) + H+ + NADPH(4-) → L-glutamic 5-semialdehyde zwitterion + NADP(3-) + phosphate  (mitochondrion)
   KEGG R03313

2. L-glutamate gamma-semialdehyde:NAD+ oxidoreductase (1.2.1.88)_1
   L-glutamic 5-semialdehyde zwitterion + H2O + NAD(1-) → L-glutamate + 2 H+ + NADH(2-)  (mitochondrion)
   Genes: NP_011902.1
   KEGG R00245

3. acetyl-CoA:L-glutamate N-acetyltransferase (2.3.1.1)_1
   acetyl-CoA(4-) + L-glutamate → N-acetyl-L-glutamate(2-) + coenzyme A(4-) + H+  (mitochondrion)
   Genes: NP_013778.1 or NP_012464.1
   KEGG R00259

4. N2-Acetyl-L-ornithine:L-glutamate N-acetyltransferase (2.3.1.35)_1
   N(2)-acetyl-L-ornithine zwitterion + L-glutamate → N-acetyl-L-glutamate(2-) + L-ornithinium(1+)  (mitochondrion)
   KEGG R02282

5. L-erythro-4-hydroxyglutamate:2-oxoglutarate aminotransferase (2.6.1.1|2.6.1.23)_1
   2-oxoglutarate + erythro-4-hydroxy-L-glutamate(1-) ⇌ D-4-hydroxy-2-oxoglutarate(2-) + L-glutamate  (mitochondrion)
   Genes: NP_012816.1
   KEGG R05052

6. 4-hydroxy-2-oxoglutarate glyoxylate-lyase (pyruvate-forming) (4.1.3.16)_1
   D-4-hydroxy-2-oxoglutarate(2-) ⇌ glyoxylate + pyruvate  (mitochondrion)
   KEGG R00471

7. N2-Acetyl-L-ornithine:2-oxoglutarate aminotransferase (2.6.1.11)_1
   N-acetyl-L-glutamate 5-semialdehyde + L-glutamate → N(2)-acetyl-L-ornithine zwitterion + 2-oxoglutarate + H+  (mitochondrion)
   Genes: NP_014501.1
   KEGG R02283

8. L-Proline.2-oxoglutarate:oxygen oxidoreductase (4-hydroxylating) (1.14.11.2|1.14.11.57)_1
   L-proline zwitterion + 2-oxoglutarate + dioxygen → hydroxyproline + succinate(2-) + CO2  (mitochondrion)
   KEGG R01252

9. trans-4-hydroxy-L-proline:quinone oxidoreductase (1.5.5.3)_1
   hydroxyproline + ubiquinone-6 ⇌ L-1-pyrroline-3-hydroxy-5-carboxylate + ubiquinol-6 + H+  (mitochondrion)
   KEGG R03295

10. L-1-pyrroline-3-hydroxy-5-carboxylate:NAD+ oxidoreductase (1.2.1.88)_1
   L-1-pyrroline-3-hydroxy-5-carboxylate + NAD(1-) + 2 H2O → erythro-4-hydroxy-L-glutamate(1-) + NADH(2-) + H+  (mitochondrion)
   Genes: NP_011902.1
   KEGG R04444

11. spermidine:oxygen oxidoreductase (spermidine-forming) (1.5.3.16|1.5.3.17)_1
   H2O + dioxygen + spermine(4+) → 3-aminopropanal + hydrogen peroxide + spermidine(3+) + H+  (cytosol)
   Genes: NP_013733.1
   KEGG R09076

12. spermidine:oxygen oxidoreductase (3-aminopropanal-forming) (1.5.3.17)_1
   H2O + dioxygen + spermidine(3+) → 3-aminopropanal + hydrogen peroxide + putrescine + H+  (cytosol)
   Genes: NP_013733.1
   KEGG R09077

13. L-Arginine amidinohydrolase (3.5.3.1)_1
   L-argininium + H2O → L-ornithinium(1+) + Urea  (cytosol)
   Genes: NP_015214.1
   KEGG R00551

14. Carbamoyl-phosphate:L-ornithine carbamoyltransferase (2.1.3.3)_1
   carbamoyl phosphate(2-) + L-ornithinium(1+) → L-citrulline zwitterion + H+ + phosphate  (cytosol)
   Genes: NP_012447.1
   KEGG R01398

15. L-ornithine carboxy-lyase (putrescine-forming) (4.1.1.17)_1
   H+ + L-ornithinium(1+) → CO2 + putrescine  (cytosol)
   Genes: NP_012737.1
   KEGG R00670

16. glutamate 5-kinase_1, EC 2.7.2.11
   ATP(4-) + D-glutamate → ADP(3-) + L-gamma-glutamyl phosphate(2-)  (cytosol)
   Genes: NP_011898.1 or NP_010586.3
   KEGG R00239

17. L-glutamate-5-semialdehyde:NADP+ 5-oxidoreductase (phosphorylating) (1.2.1.41)_1
   L-gamma-glutamyl phosphate(2-) + H+ + NADPH(4-) → L-glutamic 5-semialdehyde zwitterion + NADP(3-) + phosphate  (cytosol)
   Genes: NP_014968.1
   KEGG R03313

18. spontaneous reaction_1
   L-glutamic 5-semialdehyde zwitterion ⇌ (S)-1-pyrroline-5-carboxylate + H2O + H+  (cytosol)
   KEGG R03314

19. L-Proline:NADP+ 5-oxidoreductase (1.5.1.2)_1
   (S)-1-pyrroline-5-carboxylate + 2 H+ + NADPH(4-) → NADP(3-) + L-proline zwitterion  (cytosol)
   Genes: NP_010940.3
   KEGG R01251

20. L-Proline:NAD+ 5-oxidoreductase (1.5.1.2)_1
   (S)-1-pyrroline-5-carboxylate + 2 H+ + NADH(2-) → NAD(1-) + L-proline zwitterion  (cytosol)
   Genes: NP_010940.3
   KEGG R01248

21. L-1-pyrroline-3-hydroxy-5-carboxylate:NAD+ oxidoreductase (1.2.1.88)_1
   L-1-pyrroline-3-hydroxy-5-carboxylate + NAD(1-) + 2 H2O → erythro-4-hydroxy-L-glutamate(1-) + NADH(2-) + H+  (cytosol)
   KEGG R04444

22. L-erythro-4-hydroxyglutamate:2-oxoglutarate aminotransferase (2.6.1.1|2.6.1.23)_1
   2-oxoglutarate + erythro-4-hydroxy-L-glutamate(1-) ⇌ D-4-hydroxy-2-oxoglutarate(2-) + L-glutamate  (cytosol)
   Genes: NP_013127.2 or NP_012150.1 or NP_011079.3
   KEGG R05052

23. 4-Aminobutyraldehyde:NAD+ oxidoreductase(1.2.1.3|1.2.1.19|1.2.1.-)_1
   4-ammoniobutanal + H2O + NAD(1-) → 4-aminobutanoate + 3 H+ + NADH(2-)  (cytosol)
   Genes: NP_013892.1 or NP_013893.1
   KEGG R01986

24. L-arginine.NADPH:oxygen oxidoreductase (nitric-oxide-forming) (1.14.13.39)_1
   2 L-argininium + 3 NADPH(4-) + 4 dioxygen + H+ → 2 L-citrulline zwitterion + 3 NADP(3-) + 2 nitric oxide + 4 H2O  (cytosol)
   KEGG R00557

25. L-proline:quinone oxidoreductase_1, EC 1.5.5.2
   L-proline zwitterion + ubiquinone-6 → (S)-1-pyrroline-5-carboxylate + ubiquinol-6 + H+  (mitochondrion)
   KEGG R01253

Subsystem: Arginine and proline metabolism